One subsystem of CL_bin_12_pep (JianfengLiu1/Biohydrogen_GEMs_iMeta), a genome-scale metabolic model of an organism or community that the file does not name: 4 reactions and 4 genes.
The model file names no subsystems; reactions are grouped by the subsystem or pathway that their identifiers have in BiGG, VMH, KEGG or MetaCyc, so a group may be only a fragment of its pathway.

reaction | equation | compartment | EC | gene rule | PMID
Hydroxymethylglutaryl CoA reductase | CoA + R Mevalonate + 2 NADP+ <=> 2 H+ + Hydroxymethylglutaryl CoA + 2 NADPH | cytosol | 1.1.1.34 | CL_bin_12_GM001119 | -
Mevalonate kinase  atp | ATP + R Mevalonate => R 5 Phosphomevalonate + ADP + H+ | cytosol | 2.7.1.36 | CL_bin_12_GM000253 | -
Phosphomevalonate kinase | R 5 Phosphomevalonate + ATP => R 5 Diphosphomevalonate + ADP | cytosol | 2.7.4.2 | CL_bin_12_GM000255 | -
Diphosphomevalonate decarboxylase | R 5 Diphosphomevalonate + ATP => ADP + CO2 + Isopentenyl diphosphate + Phosphate | cytosol | 4.1.1.33 | CL_bin_12_GM000254 | -

Genes: CL_bin_12_GM000254, CL_bin_12_GM001119, CL_bin_12_GM000253, CL_bin_12_GM000255

Subsystem: Sterol Biosynthesis